A KEGG organism pathway
Organism: Helicobacter pylori SJM180 (Prokaryotes > Bacteria > Campylobacterota > Helicobacter)
The steps and any description are KEGG's general ones. This genome's genes are matched to them by orthology.

## Interactions and regulation (reference wiring, genes placed by orthology)
* HPSJM_07060 [lpxA] activates KDO2-lipid A.

## Genes
* HPSJM_00120: lipid A phosphoethanolamine transferase [K03760; EC 2.7.8.43]
* HPSJM_03915: N-acetylmuramoyl-L-alanine amidase [K01448; EC 3.5.1.28]
* HPSJM_02260: protease DO [K04771; EC 3.4.21.107]
* HPSJM_07060: UDP-N-acetylglucosamine acyltransferase [K00677; EC 2.3.1.129]

The pathway described above: Cationic antimicrobial peptide (CAMP) resistance - Helicobacter pylori SJM180
KEGG pathway hpm01503
Class: Human Diseases > Drug resistance: antimicrobial

Cationic antimicrobial peptides (CAMPs) play an important role in host defense against microbial infection and are key components of the innate immune response. These are found among all classes of life ranging from prokaryotes to humans. In addition to the natural peptides, thousands of synthetic variants have been produced. CAMPs weaken the integrity of the bacterial inner and outer membranes and subsequently kill bacterial cells. On the other hand, bacteria have developed a number of mechanisms against CAMPs. These resistance mechanisms include decreased affinity to CAMPs by substitution of anionic cell surface constituents with cationic molecules; biosynthesis and crosslinking of cell envelope components; external trapping mechanisms that bind or neutralize the CAMPs by direct secretion of proteins, or the release of CAMPs binding molecules from the host cell surface; membrane efflux pumps; and production of peptidases.
